One subsystem of Path2Models BMID000000140461, a genome-scale metabolic model of Kangiella koreensis (strain DSM 16069 / KCTC 12182 / SW-125): 83 reactions and 93 genes.
The model assigns no subsystems; reactions are grouped by the KEGG pathway of their KEGG reaction, so a group may be only a fragment of its pathway. Arrows are two-way because the pipeline did not curate directions.

reaction | equation | compartment | EC | gene rule | PMID
ATP:pyruvate 2-O-phosphotransferase | pyruvate + ATP <-> H(+) + ADP + phosphoenolpyruvate | intracellular | 2.7.1.40 | Kkor_1559 or Kkor_1842 or Kkor_1420 or MetaCyc_GHCO_1596_MONOMER | -
GTP:pyruvate 2-O-phosphotransferase | H(+) + pyruvate + GTP <-> H(+) + GDP(2-) + phosphoenolpyruvate | intracellular | 2.7.1.40 | Kkor_1559 or Kkor_1842 | -
2'-Deoxyguanosine 5'-diphosphate:oxidized-thioredoxin 2'-oxidoreductase | thioredoxin + GDP(2-) <-> thioredoxin disulfide + H2O + dGDP | intracellular | 1.17.4.1 | Kkor_1746 or Kkor_1747 | -
ATP:dGMP phosphotransferase | dGDP + ADP <-> ATP + dGMP(2-) | intracellular | 2.7.4.12, 2.7.4.8 | Kkor_2429 | -
2'-Deoxyguanosine 5'-monophosphate phosphohydrolase | H2O + dGMP(2-) <-> 2'-deoxyguanosine + phosphate | intracellular | 3.1.3.2, 3.1.3.31, 3.1.3.5, 3.1.3.6, 3.6.1.11 | Kkor_0863 or Kkor_0991 | -
ATP:deoxyguanosine 5'-phosphotransferase | H(+) + dGMP(2-) + ADP <-> ATP + 2'-deoxyguanosine | intracellular | 2.7.1.113, 2.7.1.74 | Kkor_0863 or Kkor_0991 | -
Deoxyguanosine:orthophosphate ribosyltransferase | guanine + 2-deoxy-alpha-D-ribose 1-phosphate(2-) <-> 2'-deoxyguanosine + phosphate | intracellular | 2.4.2.1, 2.4.2.4 | - | -
2'-Deoxyguanosine 5'-triphosphate diphosphohydrolase | H2O + dGTP(3-) <-> H(+) + diphosphate(3-) + dGMP(2-) | intracellular | 3.5.4.25, 3.6.1.-, 3.6.1.19, 3.6.1.23, 3.6.1.55, 3.6.1.56 | Kkor_0213 | -
5-phosphoribosylamine:diphosphate phospho-alpha-D-ribosyltransferase (glutamate-amidating) | H2O + L-glutamine zwitterion + 5-phosphoribosyl diphosphate <-> diphosphate(3-) + 5-phosphonato-D-ribosylaminium(1-) + L-glutamate | intracellular | 2.4.2.14 | Kkor_1480 or MetaCyc_GHCO_1512_MONOMER | -
Xanthosine-5'-phosphate:L-glutamine amido-ligase (AMP-forming) | H2O + 5'-xanthylate(2-) + ATP + L-glutamine zwitterion <-> 2 H(+) + diphosphate(3-) + GMP(3-) + AMP + L-glutamate | intracellular | 6.3.4.1, 6.3.5.2 | Kkor_1830 or MetaCyc_GHCO_1871_MONOMER | -
5'-Phosphoribosylformylglycinamide:L-glutamine amido-ligase (ADP-forming) | H2O + ATP + L-glutamine zwitterion + N(2)-formyl-N(1)-(5-phospho-D-ribosyl)glycinamide(2-) <-> H(+) + 2-(Formamido)-N1-(5-prime-phosphoribosyl)acetamidine + ADP + L-glutamate + phosphate | intracellular | 6.3.5.3 | Kkor_0810 or MetaCyc_GHCO_826_MONOMER | -
2-(Formamido)-N1-(5-phosphoribosyl)acetamidine cyclo-ligase (ADP-forming) | H(+) + ATP + 2-(Formamido)-N1-(5-prime-phosphoribosyl)acetamidine <-> H(+) + 5-amino-1-(5-phosphonato-D-ribosyl)imidazol-3-ium + ADP + phosphate | intracellular | 6.3.3.1 | Kkor_1686 or MetaCyc_GHCO_1724_MONOMER | -
5-amino-1-(5-phospho-D-ribosyl)imidazole:carbon-dioxide ligase (ADP-forming) | 2 H(+) + 5-carboxylatoamino-1-(5-O-phosphonato-D-ribosyl)imidazole(3-) + ADP + phosphate <-> ATP + 5-amino-1-(5-phosphonato-D-ribosyl)imidazol-3-ium + bicarbonate | intracellular | 6.3.4.18 | Kkor_2394 | -
1-(5-phospho-D-ribosyl)-5-amino-4-imidazolecarboxylate carboxy-lyase | 2 H(+) + 5-amino-1-(5-phosphonato-D-ribosyl)imidazole-4-carboxylate <-> CO(2) + 5-amino-1-(5-phosphonato-D-ribosyl)imidazol-3-ium | intracellular | 4.1.1.21 | MetaCyc_GHCO_835_MONOMER or MetaCyc_GHCO_2443_MONOMER or MetaCyc_GHCO_2444_MONOMER or MetaCyc_GHCO_2664_MONOMER | -
Xanthosine-5'-phosphate:ammonia ligase (AMP-forming) | 2 H(+) + diphosphate(3-) + GMP(3-) + AMP <-> NH4(+) + 5'-xanthylate(2-) + ATP | intracellular | 6.3.4.1, 6.3.5.2 | Kkor_1830 or MetaCyc_GHCO_1871_MONOMER | -
Adenosine aminohydrolase | H(+) + H2O + adenosine <-> NH4(+) + inosine | intracellular | 3.5.4.4 | MetaCyc_GHCO_328_MONOMER | -
Inosine 5'-monophosphate phosphohydrolase | inosine + phosphate <-> IMP(2-) + H2O | intracellular | 3.1.3.1, 3.1.3.31, 3.1.3.5 | Kkor_0863 or Kkor_0991 or MetaCyc_GHCO_62_MONOMER or MetaCyc_GHCO_1012_MONOMER | -
IMP:L-aspartate ligase (GDP-forming) | H(+) + IMP(2-) + L-aspartate(1-) + GTP <-> 2 H(+) + GDP(2-) + N(6)-(1,2-dicarboxylatoethyl)-AMP(4-) + phosphate | intracellular | 6.3.4.4 | Kkor_0523 or MetaCyc_GHCO_535_MONOMER | -
N6-(1,2-dicarboxyethyl)AMP AMP-lyase (fumarate-forming) | AMP + fumarate(2-) <-> N(6)-(1,2-dicarboxylatoethyl)-AMP(4-) | intracellular | 4.3.2.2 | Kkor_1046 or MetaCyc_GHCO_1067_MONOMER | -
ATP:GMP phosphotransferase | H(+) + GMP(3-) + ATP <-> GDP(2-) + ADP | intracellular | 2.7.4.8 | Kkor_2429 or MetaCyc_GHCO_2479_MONOMER | -
polyribonucleotide:phosphate guanylyltransferase | A 3'-phosphopolynucleotide + phosphate <-> GDP(2-) + A 3'-phosphopolynucleotide | intracellular | 2.7.7.8 | Kkor_0310 | -
polyribonucleotide:phosphate adenylyltransferase | A 3'-phosphopolynucleotide + phosphate <-> A 3'-phosphopolynucleotide + ADP | intracellular | 2.7.7.8 | Kkor_0310 | -
ATP:polynucleotide adenylyltransferase | ATP + A 3'-phosphopolynucleotide <-> diphosphate(3-) + A 3'-phosphopolynucleotide | intracellular | 2.7.7.19, 2.7.7.48, 2.7.7.6 | Kkor_0430 or Kkor_0431 or Kkor_0462 or Kkor_2428 | -
GTP:RNA guanylyltransferase (DNA-directed) | A 3'-phosphopolynucleotide + GTP <-> diphosphate(3-) + A 3'-phosphopolynucleotide | intracellular | 2.7.7.48, 2.7.7.6 | Kkor_0430 or Kkor_0431 or Kkor_0462 or Kkor_2428 | -
Deoxyadenosine 5'-triphosphate:DNA deoxynucleotidyltransferase (DNA-directed) | diphosphate(3-) + DNA <-> dATP + DNA | intracellular | 2.7.7.7 | Kkor_0002 or Kkor_0325 or Kkor_1024 or Kkor_1194 or Kkor_1823 or Kkor_1897 or Kkor_1929 or Kkor_2493 | -
2'-Deoxyadenosine 5'-triphosphate:oxydized-thioredoxin 2'-oxidoreductase | thioredoxin + ATP <-> thioredoxin disulfide + H2O + dATP | intracellular | 1.17.4.2 | Kkor_1215 | -
ATP:dADP phosphotransferase | ATP + dADP <-> dATP + ADP | intracellular | 2.7.4.6 | Kkor_1842 or Kkor_1559 or MetaCyc_GHCO_1883_MONOMER | -
dATP:pyruvate 2-O-phosphotransferase | pyruvate + dATP <-> H(+) + dADP + phosphoenolpyruvate | intracellular | 2.7.1.40 | Kkor_1559 or Kkor_1842 | -
2'-Deoxyadenosine 5'-diphosphate:oxidized-thioredoxin 2'-oxidoreductase | thioredoxin + ADP <-> thioredoxin disulfide + H2O + dADP | intracellular | 1.17.4.1 | Kkor_1746 or Kkor_1747 or MetaCyc_GHCO_1786_MONOMER or MetaCyc_GHCO_1787_MONOMER | -
ATP:dAMP phosphotransferase | dADP + ADP <-> ATP + dAMP | intracellular | 2.7.4.11, 2.7.4.3 | Kkor_1039 | -
2'-Deoxyadenosine 5'-monophosphate phosphohydrolase | H2O + dAMP <-> 2'-deoxyadenosine + phosphate | intracellular | 3.1.3.5 | Kkor_0863 or Kkor_0991 | -
ATP:deoxyadenosine 5'-phosphotransferase | H(+) + dAMP + ADP <-> ATP + 2'-deoxyadenosine | intracellular | 2.7.1.74, 2.7.1.76 | Kkor_0863 or Kkor_0991 | -
Deoxyadenosine aminohydrolase | H(+) + H2O + 2'-deoxyadenosine <-> NH4(+) + 2'-deoxyinosine | intracellular | 3.5.4.17, 3.5.4.4 | MetaCyc_GHCO_328_MONOMER | -
Deoxyinosine:orthophosphate ribosyltransferase | hypoxanthine + 2-deoxy-alpha-D-ribose 1-phosphate(2-) <-> phosphate + 2'-deoxyinosine | intracellular | 2.4.2.1, 2.4.2.4 | - | -
Deoxyadenosine:orthophosphate ribosyltransferase | adenine + 2-deoxy-alpha-D-ribose 1-phosphate(2-) <-> 2'-deoxyadenosine + phosphate | intracellular | 2.4.2.1, 2.4.2.4 | - | -
2'-Deoxyguanosine 5'-triphosphate:oxydized-thioredoxin 2'-oxidoreductase | thioredoxin + GTP <-> thioredoxin disulfide + H2O + dGTP(3-) | intracellular | 1.17.4.2 | Kkor_1215 | -
ATP:dGDP phosphotransferase | H(+) + ATP + dGDP <-> dGTP(3-) + ADP | intracellular | 2.7.4.6 | Kkor_1842 or Kkor_1559 or MetaCyc_GHCO_1883_MONOMER | -
Deoxyguanosine 5'-triphosphate:DNA deoxynucleotidyltransferase (DNA-directed) | diphosphate(3-) + DNA <-> dGTP(3-) + DNA | intracellular | 2.7.7.7 | Kkor_0002 or Kkor_0325 or Kkor_1024 or Kkor_1194 or Kkor_1823 or Kkor_1897 or Kkor_1929 or Kkor_2493 | -
dGTP:pyruvate 2-O-phosphotransferase | pyruvate + dGTP(3-) <-> H(+) + dGDP + phosphoenolpyruvate | intracellular | 2.7.1.40 | Kkor_1559 or Kkor_1842 | -
IMP:diphosphate phospho-D-ribosyltransferase | hypoxanthine + 5-phosphoribosyl diphosphate <-> diphosphate(3-) + IMP(2-) | intracellular | 2.4.2.8 | Kkor_1684 | -
IMP:NAD+ oxidoreductase | H(+) + NADH(2-) + 5'-xanthylate(2-) <-> IMP(2-) + H2O + NAD(+) | intracellular | 1.1.1.205 | Kkor_1831 | -
Inosine 5'-triphosphate pyrophosphohydrolase | H2O + ITP(3-) <-> H(+) + diphosphate(3-) + IMP(2-) | intracellular | 3.6.1.-, 3.6.1.19, 3.6.1.8 | Kkor_0846 or Kkor_0213 | -
IMP 1,2-hydrolase (decyclizing) | IMP(2-) + H2O <-> 5-formamido-1-(5-phospho-D-ribosyl)imidazole-4-carboxamide(2-) | intracellular | 2.1.2.3, 3.5.4.10 | Kkor_0248 | -
10-Formyltetrahydrofolate:5'-phosphoribosyl-5-amino-4-imidazolecarboxamide formyltransferase | 10-formyltetrahydrofolate(2-) + 5-amino-1-(5-phospho-D-ribosyl)imidazole-4-carboxamide(2-) <-> 5-formamido-1-(5-phospho-D-ribosyl)imidazole-4-carboxamide(2-) + (6S)-5,6,7,8-tetrahydrofolate | intracellular | 2.1.2.3 | Kkor_0248 or Kkor_0819 or Kkor_1687 or MetaCyc_GHCO_249_MONOMER | -
5-formaminoimidazole-4-carboxamide-1-beta-D-ribofuranosyl 5'-monophosphate synthetase | ATP + 5-amino-1-(5-phospho-D-ribosyl)imidazole-4-carboxamide(2-) + formate <-> 5-formamido-1-(5-phospho-D-ribosyl)imidazole-4-carboxamide(2-) + ADP + phosphate | intracellular | 6.3.4.- | Kkor_0248 | -
10-Formyltetrahydrofolate:5'-phosphoribosylglycinamide formyltransferase | H(+) + N(2)-formyl-N(1)-(5-phospho-D-ribosyl)glycinamide(2-) + (6S)-5,6,7,8-tetrahydrofolate <-> 10-formyltetrahydrofolate(2-) + N(1)-(5-phospho-D-ribosyl)glycinamide(1-) | intracellular | 2.1.2.2 | Kkor_0819 or Kkor_1687 or Kkor_0248 or MetaCyc_GHCO_1725_MONOMER | -
5-Phospho-D-ribosylamine:glycine ligase (ADP-forming) | H(+) + N(1)-(5-phospho-D-ribosyl)glycinamide(1-) + ADP + phosphate <-> glycine + ATP + 5-phosphonato-D-ribosylaminium(1-) | intracellular | 6.3.4.13 | Kkor_0247 or MetaCyc_GHCO_248_MONOMER | -
5'-Inosinate phosphoribohydrolase | hypoxanthine + D-ribose 5-phosphate <-> IMP(2-) + H2O | intracellular | 3.2.2.12 | Kkor_1684 | -
XMP:pyrophosphate phosphoribosyltransferase | 9H-xanthine + 5-phosphoribosyl diphosphate <-> diphosphate(3-) + 5'-xanthylate(2-) | intracellular | 2.4.2.22, 2.4.2.8 | Kkor_1684 | -
GMP:diphosphate 5-phospho-alpha-D-ribosyltransferase | guanine + 5-phosphoribosyl diphosphate <-> diphosphate(3-) + GMP(3-) | intracellular | 2.4.2.22, 2.4.2.7, 2.4.2.8 | Kkor_1684 | -
Guanosine 5'-monophosphate phosphohydrolase | guanosine + phosphate <-> GMP(3-) + H2O | intracellular | 3.1.3.1, 3.1.3.2, 3.1.3.25, 3.1.3.31, 3.1.3.5, 3.1.3.6, 3.6.1.11 | Kkor_0863 or Kkor_0991 or MetaCyc_GHCO_62_MONOMER or MetaCyc_GHCO_1012_MONOMER | -
GTP diphosphohydrolase (diphosphate-forming) | H2O + GTP <-> H(+) + diphosphate(3-) + GMP(3-) | intracellular | 3.5.4.25, 3.6.1.19, 3.6.1.55, 3.6.1.8, 3.6.1.9 | Kkor_0846 or Kkor_0213 | -
ATP:sulfate adenylyltransferase | H(+) + ATP + sulfate <-> diphosphate(3-) + adenosine 5'-phosphosulfate | intracellular | 2.7.7.4 | Kkor_0933 or Kkor_0934 or MetaCyc_GHCO_950_MONOMER or MetaCyc_GHCO_951_MONOMER | -
ATP:adenylylsulfate 3'-phosphotransferase | H(+) + 3'-phosphoadenosine-5'-phosphosulfate + ADP <-> adenosine 5'-phosphosulfate + ATP | intracellular | 2.7.1.25 | Kkor_0936 or Kkor_0914 or MetaCyc_GHCO_953_MONOMER | -
XTP pyrophosphohydrolase | H(+) + diphosphate(3-) + 5'-xanthylate(2-) <-> XTP(3-) + H2O | intracellular | 3.6.1.-, 3.6.1.19 | Kkor_0213 | -
ATP diphosphohydrolase (diphosphate-forming) | H2O + ATP <-> H(+) + diphosphate(3-) + AMP | intracellular | 3.6.1.8, 6.5.1.1, 6.5.1.3 | Kkor_0846 | -
2'-Deoxyinosine-5'-triphosphate pyrophosphohydrolase | dITP + H2O <-> H(+) + diphosphate(3-) + dIMP | intracellular | 3.6.1.-, 3.6.1.19 | Kkor_0213 | -
ATP diphosphate-lyase (cyclizing; 3',5'-cyclic-AMP-forming) | ATP <-> diphosphate(3-) + 3',5'-cyclic AMP(1-) | intracellular | 4.6.1.1 | MetaCyc_GHCO_2198_MONOMER | -
guanosine-3',5'-bis(diphosphate) 3'-diphosphohydrolase | H(+) + guanosine 3',5'-bis(diphosphate) + H2O <-> diphosphate(3-) + GDP(2-) | intracellular | 3.1.7.2 | - | -
ATP:GDP phosphotransferase | H(+) + GTP + ADP <-> ATP + GDP(2-) | intracellular | 2.7.4.6, 2.7.4.8 | Kkor_1842 or Kkor_1559 | -
AMP:diphosphate phospho-D-ribosyltransferase | adenine + 5-phosphoribosyl diphosphate <-> diphosphate(3-) + AMP | intracellular | 2.4.2.7, 2.4.2.8 | - | -
Xanthosine 5'-phosphate phosphohydrolase | H2O + 5'-xanthylate(2-) <-> xanthosine + phosphate | intracellular | 3.1.3.5 | Kkor_0863 or Kkor_0991 or MetaCyc_GHCO_62_MONOMER or MetaCyc_GHCO_1012_MONOMER | -
hypoxanthine:NAD+ oxidoreductase | H2O + hypoxanthine + NAD(+) <-> H(+) + NADH(2-) + 9H-xanthine | intracellular | 1.1.1.204, 1.17.1.4 | - | -
inosine:phosphate alpha-D-ribosyltransferase | hypoxanthine + alpha-D-ribose 1-phosphate(2-) <-> inosine + phosphate | intracellular | 2.4.2.1, 2.4.2.15, 2.4.2.44 | - | -
ATP:D-ribose-5-phosphate diphosphotransferase | H(+) + AMP + 5-phosphoribosyl diphosphate <-> ATP + D-ribose 5-phosphate | intracellular | 2.7.6.1 | Kkor_0626 or Kkor_1311 or Kkor_1365 or MetaCyc_GHCO_639_MONOMER or MetaCyc_GHCO_1338_MONOMER or MetaCyc_GHCO_1392_MONOMER | -
D-Ribose 1,5-phosphomutase | alpha-D-ribose 1-phosphate(2-) <-> D-ribose 5-phosphate | intracellular | 5.4.2.2, 5.4.2.7 | Kkor_2220 | -
ADP-ribose ribophosphohydrolase | H2O + ADP-D-ribose <-> 2 H(+) + AMP + D-ribose 5-phosphate | intracellular | 3.6.1.-, 3.6.1.13, 3.6.1.21, 3.6.1.53 | Kkor_2011 or Kkor_2304 or MetaCyc_GHCO_2353_MONOMER | -
1-(5'-Phosphoribosyl)-5-amino-4-(N-succinocarboxamide)-imidazole AMP-lyase | (2S)-2-[5-amino-1-(5-O-phosphonato-beta-D-ribosyl)imidazole-4-carboxamido]succinate <-> 5-amino-1-(5-phospho-D-ribosyl)imidazole-4-carboxamide(2-) + fumarate(2-) | intracellular | 4.3.2.2 | Kkor_1046 or MetaCyc_GHCO_1067_MONOMER | -
1-(5-Phosphoribosyl)-5-amino-4-carboxyimidazole:L-aspartate ligase (ADP-forming) | H(+) + (2S)-2-[5-amino-1-(5-O-phosphonato-beta-D-ribosyl)imidazole-4-carboxamido]succinate + ADP + phosphate <-> ATP + L-aspartate(1-) + 5-amino-1-(5-phosphonato-D-ribosyl)imidazole-4-carboxylate | intracellular | 6.3.2.6 | Kkor_2205 or MetaCyc_GHCO_2254_MONOMER | -
5-carboxyamino-1-(5-phospho-D-ribosyl)imidazole carboxymutase | 5-amino-1-(5-phosphonato-D-ribosyl)imidazole-4-carboxylate <-> 5-carboxylatoamino-1-(5-O-phosphonato-D-ribosyl)imidazole(3-) | intracellular | 5.4.99.18 | Kkor_2393 or Kkor_2613 | -
ATP:ADP phosphatransferase | ATP + ADP <-> ATP + ADP | intracellular | 2.4.2.12, 2.7.4.6, 3.6.4.10 | Kkor_1842 or Kkor_1559 | -
ATP:AMP phosphotransferase | AMP + ATP <-> 2 ADP | intracellular | 2.7.4.3 | Kkor_1039 | -
ATP:IDP phosphotransferase | H(+) + ATP + IDP <-> ITP(3-) + ADP | intracellular | 2.7.4.6 | Kkor_1842 | -
guanosine 3'-diphosphate 5'-triphosphate 5'-phosphohydrolase | 2 H(+) + guanosine 3',5'-bis(diphosphate) + phosphate <-> H(+) + guanosine 3'-diphosphate 5'-triphosphate + H2O | intracellular | 3.6.1.11, 3.6.1.40 | Kkor_0884 or MetaCyc_GHCO_900_MONOMER | -
ATP:GTP 3'-diphosphotransferase | H(+) + AMP + guanosine 3'-diphosphate 5'-triphosphate <-> ATP + GTP | intracellular | 2.7.6.5 | Kkor_0845 or MetaCyc_GHCO_861_MONOMER or MetaCyc_GHCO_2477_MONOMER | -
P1,P4-bis(5'-adenosyl)-tetraphosphate nucleotidebisphosphohydrolase | 2 H(+) + 2 ADP <-> P(1),P(4)-bis(5'-adenosyl) tetraphosphate(4-) + H2O | intracellular | 3.6.1.41 | Kkor_2431 or MetaCyc_GHCO_2481_MONOMER | -
ATP phosphohydrolase | H2O + ATP <-> H(+) + ADP + phosphate | intracellular | 3.6.3.6 | Kkor_0846 or MetaCyc_GHCO_2021_MONOMER or MetaCyc_GHCO_2027_MONOMER or MetaCyc_GHCO_268_MONOMER or MetaCyc_GHCO_2417_MONOMER | -
ATP:dIDP phosphotransferase | dIDP + ATP <-> dITP + ADP | intracellular | 2.7.4.6 | Kkor_1842 | -
ATP:adenosine 5'-phosphotransferase | H(+) + AMP + ADP <-> adenosine + ATP | intracellular | 2.7.1.20, 2.7.1.74 | Kkor_0863 or Kkor_0991 | -
Adenosine 5'-monophosphate phosphohydrolase | adenosine + phosphate <-> AMP + H2O | intracellular | 3.1.3.1, 3.1.3.2, 3.1.3.31, 3.1.3.5, 3.1.3.6, 3.6.1.11, 3.6.1.5, 3.6.1.9 | Kkor_0863 or Kkor_0991 or MetaCyc_GHCO_62_MONOMER or MetaCyc_GHCO_1012_MONOMER | -
Adenosine:phosphate alpha-D-ribosyltransferase | adenosine + phosphate <-> adenine + alpha-D-ribose 1-phosphate(2-) | intracellular | 2.4.2.1, 2.4.2.28 | - | -
guanosine:phosphate alpha-D-ribosyltransferase | guanine + alpha-D-ribose 1-phosphate(2-) <-> guanosine + phosphate | intracellular | 2.4.2.1, 2.4.2.15 | - | -
nucleoside-triphosphate:AMP phosphotransferase | H(+) + ribonucleoside diphosphate + ADP <-> AMP + ribonucleoside triphosphate | intracellular | 2.7.4.10 | MetaCyc_GHCO_1060_MONOMER | -

Subsystem: Purine metabolism